Path2Models BMID000000140836: Other types of O-glycan biosynthesis
Organism: Kluyveromyces lactis (strain ATCC 8585 / CBS 2359 / DSM 70799 / NBRC 1267 / NRRL Y-1140 / WM37)
5 reactions and 10 genes.
The model assigns no subsystems; reactions are grouped by the KEGG pathway of their KEGG reaction, so a group may be only a fragment of its pathway. Arrows are two-way because the pipeline did not curate directions.

- Dolichyl phosphate D-mannose + Protein serine ⇌ MNXM7893 + Dolichyl phosphate in the intracellular. MNXR48822_i (EC 2.4.1.109), encoded by KLLA0B03762g or KLLA0C14828g or KLLA0E01343g or KLLA0F15829g or KLLA0F21978g.
- GDP(2-) + MNXM9253 ⇌ MNXM7893 + GDP-alpha-D-mannose in the intracellular. MNXR61090_i (EC 2.4.1.-), encoded by KLLA0B09988g or KLLA0C13453g or KLLA0E22991g.
- GDP-alpha-D-mannose + MNXM9314 ⇌ MNXM13352 + GDP(2-) in the intracellular. MNXR61093_i (EC 2.4.1.-), encoded by KLLA0D13376g or KLLA0E09813g.
- GDP-alpha-D-mannose + MNXM9337 ⇌ GDP(2-) + MNXM9314 in the intracellular. MNXR61092_i (EC 2.4.1.-), encoded by KLLA0D13376g or KLLA0E09813g.
- GDP-alpha-D-mannose + MNXM9253 ⇌ GDP(2-) + MNXM9337 in the intracellular. MNXR61091_i (EC 2.4.1.-), encoded by KLLA0B09988g or KLLA0C13453g or KLLA0E22991g.

Genes: KLLA0D13376g, KLLA0E09813g, KLLA0B09988g, KLLA0C13453g, KLLA0E22991g, KLLA0B03762g, KLLA0C14828g, KLLA0E01343g, KLLA0F15829g, KLLA0F21978g